# Mismatch repair - Cycloclasticus sp. PY97N
KEGG pathway cyy03430
Organism: Cycloclasticus sp. PY97N (Prokaryotes > Bacteria > other Gammaproteobacteria > Cycloclasticus)
Derived from the reference map by orthology, which does not show that the pathway is active here.
Only part of this genome's gene assignments is listed here.
Class: Genetic Information Processing > Replication and repair

[Genes]
- ligA (CPC19_09290): DNA ligase (NAD+) [K01972; EC 6.5.1.2]
- CPC19_04545: DNA polymerase III subunit delta [K02340; EC 2.7.7.7]
- mutS (CPC19_08340): DNA mismatch repair protein MutS [K03555]
- mutL (CPC19_05085): DNA mismatch repair protein MutL [K03572]
- CPC19_00560: DNA helicase II [K03657; EC 5.6.2.4]
- recJ (CPC19_07480): single-stranded-DNA-specific exonuclease [K07462; EC 3.1.-.-]
